One subsystem of Context-specific HBEC model from Recon3D via FASTCORE (MSBIDynamics/HMPV-Host-VBOF), a genome-scale metabolic model of Homo sapiens: 242 reactions.

1. Metabolism (Formation/Degradation) of AlaArgCys
   2 Water + Alanyl-Arginyl-Cysteine ⇌ L-Alanine + L-Cysteine + L-Arginine  (cytoplasm)

2. Metabolism (Formation/Degradation) of AlaArgGly
   2 Water + Alanyl-Arginyl-Glycine ⇌ L-Alanine + Glycine + L-Arginine  (cytoplasm)

3. Metabolism (Formation/Degradation) of AlaAsnLeu
   2 Water + Alanyl-Asparaginyl-Leucine ⇌ L-Alanine + L-Asparagine + L-Leucine  (cytoplasm)

4. Metabolism (Formation/Degradation) of AlaGlyLys
   2 Water + Alanyl-Glycyl-Lysine ⇌ L-Alanine + Glycine + L-Lysine  (cytoplasm)

5. Metabolism (Formation/Degradation) of AlaHisAla
   2 Water + Alanyl-Histidyl-Alanine ⇌ 2 L-Alanine + L-Histidine  (cytoplasm)

6. Metabolism (Formation/Degradation) of AlaLysThr
   2 Water + Alanyl-Lysine-Threonine ⇌ L-Alanine + L-Threonine + L-Lysine  (cytoplasm)

7. Metabolism (Formation/Degradation) of ArgAlaPhe
   2 Water + Arginyl-Alanine-Phenylalanine ⇌ L-Alanine + L-Arginine + L-Phenylalanine  (cytoplasm)

8. Metabolism (Formation/Degradation) of ArgAlaThr
   2 Water + Arginyl-Alanyl-Threonine ⇌ L-Alanine + L-Threonine + L-Arginine  (cytoplasm)

9. Metabolism (Formation/Degradation) of AspAlaArg
   2 Water + Asparaginyl-Alanyl-Arginine ⇌ L-Aspartate + L-Alanine + L-Arginine  (cytoplasm)

10. Metabolism (Formation/Degradation) of GluTrpAla
   2 Water + Glutamyl-Tryptophanyl-Alanine ⇌ L-Glutamate + L-Alanine + L-Tryptophan  (cytoplasm)

11. Metabolism (Formation/Degradation) of HisGlnAla
   2 Water + Histidyl-Glutaminyl-Alanine ⇌ L-Alanine + L-Glutamine + L-Histidine  (cytoplasm)

12. Metabolism (Formation/Degradation) of HisLysAla
   2 Water + Histidyl-Lysyl-Alanine ⇌ L-Alanine + L-Lysine + L-Histidine  (cytoplasm)

13. Metabolism (Formation/Degradation) of LeuAlaArg
   2 Water + Leucyl-Alanyl-Arginine ⇌ L-Alanine + L-Arginine + L-Leucine  (cytoplasm)

14. Metabolism (Formation/Degradation) of PheLysAla
   2 Water + Phenylalanyl-Lysyl-Alanine ⇌ L-Alanine + L-Lysine + L-Phenylalanine  (cytoplasm)

15. Metabolism (Formation/Degradation) of SerArgAla
   2 Water + Seryl-Arginyl-Alanine ⇌ L-Alanine + L-Serine + L-Arginine  (cytoplasm)

16. Metabolism (Formation/Degradation) of TrpAlaPro
   2 Water + Tryptophanyl-Alanyl-Proline ⇌ L-Alanine + L-Tryptophan + L-Proline  (cytoplasm)

17. Metabolism (Formation/Degradation) of TrpArgAla
   2 Water + Tryptophanyl-Arginyl-Alanine ⇌ L-Alanine + L-Arginine + L-Tryptophan  (cytoplasm)

18. Metabolism (Formation/Degradation) of TyrAla
   Water + Tyrosyl-Alanine ⇌ L-Alanine + L-Tyrosine  (cytoplasm)

19. Metabolism (Formation/Degradation) of TyrAlaPhe
   2 Water + Tyrosyl-Alaninyl-Phenylalanine ⇌ L-Alanine + L-Tyrosine + L-Phenylalanine  (cytoplasm)

20. Metabolism (Formation/Degradation) of ArgLeuPhe
   2 Water + Arginyl-Leucyl-Phenylalanine ⇌ L-Arginine + L-Leucine + L-Phenylalanine  (cytoplasm)

21. Metabolism (Formation/Degradation) of ArgAlaAla
   L-Arginine + D-Alanyl-D-Alanine ⇌ Water + Arginyl-Alanyl-Alanine  (cytoplasm)

22. Metabolism (Formation/Degradation) of ArgArg
   Water + Arginyl-Arginine ⇌ 2 L-Arginine  (cytoplasm)

23. Metabolism (Formation/Degradation) of ArgArgLys
   2 Water + Arginyl-Arginyl-Lysine ⇌ L-Lysine + 2 L-Arginine  (cytoplasm)

24. Metabolism (Formation/Degradation) of ArgArgMet
   2 Water + Arginyl-Arginyl-Metheonine ⇌ 2 L-Arginine + L-Methionine  (cytoplasm)

25. Metabolism (Formation/Degradation) of ArgCysGly
   2 Water + Arginyl-Cystinyl-Glycine ⇌ L-Cysteine + Glycine + L-Arginine  (cytoplasm)

26. Metabolism (Formation/Degradation) of ArgCysSer
   2 Water + Arginyl-Cystinyl-Serine ⇌ L-Cysteine + L-Serine + L-Arginine  (cytoplasm)

27. Metabolism (Formation/Degradation) of ArgGluGlu
   2 Water + Arginyl-Glutamyl-Glutamate ⇌ 2 L-Glutamate + L-Arginine  (cytoplasm)

28. Metabolism (Formation/Degradation) of ArgGluPro
   2 Water + Arginyl-Glutamyl-Proline ⇌ L-Glutamate + L-Arginine + L-Proline  (cytoplasm)

29. Metabolism (Formation/Degradation) of ArgGlyGly
   L-Arginine + Glycyl-Glycine ⇌ Water + Arginyl-Glycyl-Glycine  (cytoplasm)

30. Metabolism (Formation/Degradation) of ArgHisThr
   2 Water + Arginyl-Histidyl-Threonine ⇌ L-Threonine + L-Arginine + L-Histidine  (cytoplasm)

31. Metabolism (Formation/Degradation) of ArgLysAsp
   2 Water + Arginyl-Lysyl-Aspartate ⇌ L-Aspartate + L-Lysine + L-Arginine  (cytoplasm)

32. Metabolism (Formation/Degradation) of ArgPheArg
   2 Water + Arginyl-Phenylalanine-Arginine ⇌ 2 L-Arginine + L-Phenylalanine  (cytoplasm)

33. Metabolism (Formation/Degradation) of ArgProMet
   2 Water + Arginyl-Prolyl-Methionine ⇌ L-Arginine + L-Methionine + L-Proline  (cytoplasm)

34. Metabolism (Formation/Degradation) of ArgProThr
   2 Water + Arginyl-Prolyl-Threonine ⇌ L-Threonine + L-Arginine + L-Proline  (cytoplasm)

35. Metabolism (Formation/Degradation) of ArgSerSer
   2 Water + Arginyl-Seryl-Serine ⇌ 2 L-Serine + L-Arginine  (cytoplasm)

36. Metabolism (Formation/Degradation) of ArgtyrVal
   2 Water + Argtyrval ⇌ L-Arginine + L-Tyrosine + L-Valine  (cytoplasm)

37. Metabolism (Formation/Degradation) of ArgValCys
   2 Water + Arginyl-Valyl-Cysteine ⇌ L-Cysteine + L-Arginine + L-Valine  (cytoplasm)

38. Metabolism (Formation/Degradation) of ArgValTrp
   2 Water + Arginyl-Valyl-Tryptophan ⇌ L-Arginine + L-Tryptophan + L-Valine  (cytoplasm)

39. Metabolism (Formation/Degradation) of AsnAsnArg
   2 Water + Asparaginyl-Asparaginyl-Arginine ⇌ 2 L-Asparagine + L-Arginine  (cytoplasm)

40. Metabolism (Formation/Degradation) of GluArgLeu
   2 Water + Glutaminyl-Arginyl-Leucine ⇌ L-Glutamate + L-Arginine + L-Leucine  (cytoplasm)

41. Metabolism (Formation/Degradation) of HisArgCys
   2 Water + Histidyl-Arginyl-Cysteine ⇌ L-Cysteine + L-Arginine + L-Histidine  (cytoplasm)

42. Metabolism (Formation/Degradation) of HisArgSer
   2 Water + Histidyl-Arginyl-Serine ⇌ L-Serine + L-Arginine + L-Histidine  (cytoplasm)

43. Metabolism (Formation/Degradation) of HisPheArg
   2 Water + Histidyl-Phenylalanyl-Arginine ⇌ L-Arginine + L-Histidine + L-Phenylalanine  (cytoplasm)

44. Metabolism (Formation/Degradation) of IleArgIle
   2 Water + Isoleucyl-Arginyl-Isoleucine ⇌ L-Arginine + 2 L-Isoleucine  (cytoplasm)

45. Metabolism (Formation/Degradation) of IleGlyArg
   2 Water + Isolecyl-Glycyl-Arginine ⇌ Glycine + L-Arginine + L-Isoleucine  (cytoplasm)

46. Metabolism (Formation/Degradation) of IleSerArg
   2 Water + Isolecyl-Seryl-Arginine ⇌ L-Serine + L-Arginine + L-Isoleucine  (cytoplasm)

47. Metabolism (Formation/Degradation) of LeuProArg
   2 Water + Leucyl-Prolyl-Arginine ⇌ L-Arginine + L-Leucine + L-Proline  (cytoplasm)

48. Metabolism (Formation/Degradation) of LeuTrpArg
   2 Water + Leucyl-Tryptophanyl-Arginine ⇌ L-Arginine + L-Leucine + L-Tryptophan  (cytoplasm)

49. Metabolism (Formation/Degradation) of LysArgLeu
   2 Water + Proton + Lysyl-Arginyl-Leucine ⇌ L-Lysine + L-Arginine + L-Leucine  (cytoplasm)

50. Metabolism (Formation/Degradation) of LysTrpArg
   2 Water + Lysyl-Tryptophanyl-Arginine ⇌ L-Lysine + L-Arginine + L-Tryptophan  (cytoplasm)

51. Metabolism (Formation/Degradation) of MetArgLeu
   2 Water + Methionyl-Arginyl-Leucine ⇌ L-Arginine + L-Methionine + L-Leucine  (cytoplasm)

52. Metabolism (Formation/Degradation) of MetGlyArg
   2 Water + Methionyl-Glycyl-Arginine ⇌ Glycine + L-Arginine + L-Methionine  (cytoplasm)

53. Metabolism (Formation/Degradation) of MetPheArg
   2 Water + Methionyl-Phenylalanyl-Arginine ⇌ L-Arginine + L-Methionine + L-Phenylalanine  (cytoplasm)

54. Metabolism (Formation/Degradation) of PheProArg
   2 Water + Phenylalanyl-Prolyl-Arginine ⇌ L-Arginine + L-Phenylalanine + L-Proline  (cytoplasm)

55. Metabolism (Formation/Degradation) of ProArgAsp
   2 Water + Prolyl-Arginyl-Aspartate ⇌ L-Aspartate + L-Arginine + L-Proline  (cytoplasm)

56. Metabolism (Formation/Degradation) of ProArgCys
   2 Water + Prolyl-Arginyl-Cysteine ⇌ L-Cysteine + L-Arginine + L-Proline  (cytoplasm)

57. Metabolism (Formation/Degradation) of ProLeuArg
   2 Water + Prolyl-Leucyl-Arginine ⇌ L-Arginine + L-Leucine + L-Proline  (cytoplasm)

58. Metabolism (Formation/Degradation) of ProProArg
   2 Water + Prolyl-Prolyl-Arginine ⇌ L-Arginine + 2 L-Proline  (cytoplasm)

59. Metabolism (Formation/Degradation) of SerArgTrp
   2 Water + Seryl-Arginyl-Tryptophan ⇌ L-Serine + L-Arginine + L-Tryptophan  (cytoplasm)

60. Metabolism (Formation/Degradation) of SerCysArg
   2 Water + Seryl-Cysteinyl-Arginine ⇌ L-Cysteine + L-Serine + L-Arginine  (cytoplasm)

61. Metabolism (Formation/Degradation) of ThrArgtyr
   2 Water + Threonyl-Arginyl-Tyrosine ⇌ L-Threonine + L-Arginine + L-Tyrosine  (cytoplasm)

62. Metabolism (Formation/Degradation) of ThrIleArg
   2 Water + Threonyl-Isoleucyl-Arginine ⇌ L-Threonine + L-Arginine + L-Isoleucine  (cytoplasm)

63. Metabolism (Formation/Degradation) of ThrMetArg
   2 Water + Threonyl-Methionyl-Arginine ⇌ L-Threonine + L-Arginine + L-Methionine  (cytoplasm)

64. Metabolism (Formation/Degradation) of ThrPheArg
   2 Water + Threonyl-Phenylalanyl-Arginine ⇌ L-Threonine + L-Arginine + L-Phenylalanine  (cytoplasm)

65. Metabolism (Formation/Degradation) of ThrSerArg
   2 Water + Threonyl-Seryl-Arginine ⇌ L-Serine + L-Threonine + L-Arginine  (cytoplasm)

66. Metabolism (Formation/Degradation) of ThrThrArg
   2 Water + Threonyl-Threonyl-Arginine ⇌ 2 L-Threonine + L-Arginine  (cytoplasm)

67. Metabolism (Formation/Degradation) of TrpMetArg
   2 Water + Tryptophanyl-Methionyl-Arginine ⇌ L-Arginine + L-Methionine + L-Tryptophan  (cytoplasm)

68. Metabolism (Formation/Degradation) of TyrArgGlu
   2 Water + Tyrosyl-Arginyl-Glutamate ⇌ L-Glutamate + L-Arginine + L-Tyrosine  (cytoplasm)

69. Metabolism (Formation/Degradation) of TyrArgSer
   2 Water + Tyrosyl-Arginyl-Serine ⇌ L-Serine + L-Arginine + L-Tyrosine  (cytoplasm)

70. Metabolism (Formation/Degradation) of TyrAspArg
   2 Water + Tyrosyl-Aspartyl-Arginine ⇌ L-Aspartate + L-Arginine + L-Tyrosine  (cytoplasm)

71. Metabolism (Formation/Degradation) of TyrLeuArg
   2 Water + Tyrosyl-Leucyl-Arginine ⇌ L-Arginine + L-Tyrosine + L-Leucine  (cytoplasm)

72. Metabolism (Formation/Degradation) of ValArgGly
   2 Water + Valyl-Arginyl-Glycine ⇌ Glycine + L-Arginine + L-Valine  (cytoplasm)

73. Metabolism (Formation/Degradation) of ValPheArg
   2 Water + Valyl-Phenylalanyl-Arginine ⇌ L-Arginine + L-Phenylalanine + L-Valine  (cytoplasm)

74. Metabolism (Formation/Degradation) of ValSerArg
   2 Water + Valyl-Seryl-Arginine ⇌ L-Serine + L-Arginine + L-Valine  (cytoplasm)

75. Metabolism (Formation/Degradation) of CysSerMet
   2 Water + Cystyl-Seryl-Methionine ⇌ L-Cysteine + L-Serine + L-Methionine  (cytoplasm)

76. Metabolism (Formation/Degradation) of AsnCysCys
   2 Water + Asparaginyl-Cysteinyl-Cysteine ⇌ L-Asparagine + 2 L-Cysteine  (cytoplasm)

77. Metabolism (Formation/Degradation) of AsnMetPro
   2 Water + Asparaginyl-Methionyl-Proline ⇌ L-Asparagine + L-Methionine + L-Proline  (cytoplasm)

78. Metabolism (Formation/Degradation) of AsnPheAsp
   2 Water + Asparaginyl-Phenylalanyl-Aspartate ⇌ L-Aspartate + L-Asparagine + L-Phenylalanine  (cytoplasm)

79. Metabolism (Formation/Degradation) of AsnPheCys
   2 Water + Asparaginyl-Phenylalanyl-Cysteine ⇌ L-Asparagine + L-Cysteine + L-Phenylalanine  (cytoplasm)

80. Metabolism (Formation/Degradation) of AsntyrGly
   2 Water + Asparaginyl-Tyrosyl-Glycine ⇌ L-Asparagine + Glycine + L-Tyrosine  (cytoplasm)

81. Metabolism (Formation/Degradation) of AsntyrPhe
   2 Water + Asparaginyl-Tyrosyl-Phenylalanine ⇌ L-Asparagine + L-Tyrosine + L-Phenylalanine  (cytoplasm)

82. Metabolism (Formation/Degradation) of AsntyrThr
   2 Water + Asparaginyl-Tyrosyl-Threonine ⇌ L-Asparagine + L-Threonine + L-Tyrosine  (cytoplasm)

83. Metabolism (Formation/Degradation) of AspAsnGlu
   2 Water + Aspartyl-Asparaginyl-Glutamate ⇌ L-Glutamate + L-Aspartate + L-Asparagine  (cytoplasm)

84. Metabolism (Formation/Degradation) of AspValAsn
   2 Water + Aspartyl-Valyl-Asparagine ⇌ L-Aspartate + L-Asparagine + L-Valine  (cytoplasm)

85. Metabolism (Formation/Degradation) of CysAsnMet
   2 Water + Cystyl-Asparaginyl-Methionine ⇌ L-Asparagine + L-Cysteine + L-Methionine  (cytoplasm)

86. Metabolism (Formation/Degradation) of CystyrAsn
   2 Water + Cystyl-Tyrosyl-Asparagine ⇌ L-Asparagine + L-Cysteine + L-Tyrosine  (cytoplasm)

87. Metabolism (Formation/Degradation) of GlnAsnGln
   2 Water + Glutaminyl-Asparaginyl-Glutamine ⇌ L-Asparagine + 2 L-Glutamine  (cytoplasm)

88. Metabolism (Formation/Degradation) of GluAsnLeu
   2 Water + Glutaminyl-Asparaginyl-Leucine ⇌ L-Glutamate + L-Asparagine + L-Leucine  (cytoplasm)

89. Metabolism (Formation/Degradation) of GlyHisAsn
   2 Water + Glycyl-Histidyl-Asparagine ⇌ L-Asparagine + Glycine + L-Histidine  (cytoplasm)

90. Metabolism (Formation/Degradation) of IleAsnHis
   2 Water + Isoleucyl-Asparaginyl-Histidine ⇌ L-Asparagine + L-Histidine + L-Isoleucine  (cytoplasm)

91. Metabolism (Formation/Degradation) of LeuAsnAsp
   2 Water + Leucyl-Asparaginyl-Aspartate ⇌ L-Aspartate + L-Asparagine + L-Leucine  (cytoplasm)

92. Metabolism (Formation/Degradation) of MetAsntyr
   2 Water + Methionyl-Asparaginyl-Tyrosine ⇌ L-Asparagine + L-Methionine + L-Tyrosine  (cytoplasm)

93. Metabolism (Formation/Degradation) of PheAsnMet
   2 Water + Phenylalanyl-Asparaginyl-Methionine ⇌ L-Asparagine + L-Methionine + L-Phenylalanine  (cytoplasm)

94. Metabolism (Formation/Degradation) of PhePheAsn
   2 Water + Phenylalanyl-Phenylalaninyl-Asparagine ⇌ L-Asparagine + 2 L-Phenylalanine  (cytoplasm)

95. Metabolism (Formation/Degradation) of ProAsnCys
   2 Water + Prolyl-Asparaginyl-Cysteine ⇌ L-Asparagine + L-Cysteine + L-Proline  (cytoplasm)

96. Metabolism (Formation/Degradation) of ThrAsntyr
   2 Water + Threonyl-Asparaginyl-Tyrosine ⇌ L-Asparagine + L-Threonine + L-Tyrosine  (cytoplasm)

97. Metabolism (Formation/Degradation) of ValHisAsn
   2 Water + Valyl-Histidyl-Asparagine ⇌ L-Asparagine + L-Histidine + L-Valine  (cytoplasm)

98. Metabolism (Formation/Degradation) of AspHisCys
   2 Water + Aspartyl-Histidyl-Cysteine ⇌ L-Aspartate + L-Cysteine + L-Histidine  (cytoplasm)

99. Metabolism (Formation/Degradation) of AspGlu
   Water + Aspartyl-Glutamate ⇌ L-Glutamate + L-Aspartate  (cytoplasm)

100. Metabolism (Formation/Degradation) of AspGluPro
   2 Water + Aspartyl-Glutamyl-Proline ⇌ L-Glutamate + L-Aspartate + L-Proline  (cytoplasm)

101. Metabolism (Formation/Degradation) of AspGluTrp
   2 Water + Aspartyl-Glutamyl-Tryptophan ⇌ L-Glutamate + L-Aspartate + L-Tryptophan  (cytoplasm)

102. Metabolism (Formation/Degradation) of AspHisPro
   2 Water + Aspartyl-Histidyl-Proline ⇌ L-Aspartate + L-Histidine + L-Proline  (cytoplasm)

103. Metabolism (Formation/Degradation) of AspLysGlu
   2 Water + Aspartyl-Lysyl-Glutamate ⇌ L-Glutamate + L-Aspartate + L-Lysine  (cytoplasm)

104. Metabolism (Formation/Degradation) of AspLysHis
   2 Water + Aspartyl-Lysyl-Histidine ⇌ L-Aspartate + L-Lysine + L-Histidine  (cytoplasm)

105. Metabolism (Formation/Degradation) of AspMetAsp
   2 Water + Aspartyl-Methionyl-Aspartate ⇌ 2 L-Aspartate + L-Methionine  (cytoplasm)

106. Metabolism (Formation/Degradation) of AspProLys
   2 Water + Aspartyl-Prolyl-Lysine ⇌ L-Aspartate + L-Lysine + L-Proline  (cytoplasm)

107. Metabolism (Formation/Degradation) of CysAspPhe
   2 Water + Cystyl-Aspartyl-Phenylalanine ⇌ L-Aspartate + L-Cysteine + L-Phenylalanine  (cytoplasm)

108. Metabolism (Formation/Degradation) of HisAsp
   Water + Histidyl-Aspartate ⇌ L-Aspartate + L-Histidine  (cytoplasm)

109. Metabolism (Formation/Degradation) of IleAsp
   Water + Isolecyl-Aspartate ⇌ L-Aspartate + L-Isoleucine  (cytoplasm)

110. Metabolism (Formation/Degradation) of LeuAspLys
   2 Water + Leucyl-Aspartyl-Lysine ⇌ L-Aspartate + L-Lysine + L-Leucine  (cytoplasm)

111. Metabolism (Formation/Degradation) of PheAsp
   Water + Phenylalanyl-Aspartate ⇌ L-Aspartate + L-Phenylalanine  (cytoplasm)

112. Metabolism (Formation/Degradation) of PheLeuAsp
   2 Water + Phenylalanyl-Leucyl-Aspartate ⇌ L-Aspartate + L-Leucine + L-Phenylalanine  (cytoplasm)

113. Metabolism (Formation/Degradation) of TrpAspAsp
   2 Water + Tryptophanyl-Aspartyl-Aspartate ⇌ 2 L-Aspartate + L-Tryptophan  (cytoplasm)

114. Metabolism (Formation/Degradation) of TrpValAsp
   2 Water + Tryptophanyl-Valyl-Aspartate ⇌ L-Aspartate + L-Tryptophan + L-Valine  (cytoplasm)

115. Metabolism (Formation/Degradation) of TrpGlyAsp
   2 Water + Tryptophanyl-Glycyl-Aspartate ⇌ L-Aspartate + Glycine + L-Tryptophan  (cytoplasm)

116. Metabolism (Formation/Degradation) of GlyHisLys
   2 Water + Glycyl-Histidyl-Lysine ⇌ Glycine + L-Lysine + L-Histidine  (cytoplasm)

117. Metabolism (Formation/Degradation) of GlyLysCys
   2 Water + Glycyl-Lysyl-Cysteine ⇌ L-Cysteine + Glycine + L-Lysine  (cytoplasm)

118. Metabolism (Formation/Degradation) of CysCys
   Water + Cystyl-Cysteine ⇌ 2 L-Cysteine  (cytoplasm)

119. Metabolism (Formation/Degradation) of CysGlnMet
   2 Water + Cystyl-Glutaminyl-Methionine ⇌ L-Cysteine + L-Glutamine + L-Methionine  (cytoplasm)

120. Metabolism (Formation/Degradation) of CysGluHis
   2 Water + Cystyl-Glutamyl-Histidine ⇌ L-Glutamate + L-Cysteine + L-Histidine  (cytoplasm)

121. Metabolism (Formation/Degradation) of CysGluTrp
   2 Water + Cystyl-Glutamyl-Tryptophan ⇌ L-Glutamate + L-Cysteine + L-Tryptophan  (cytoplasm)

122. Metabolism (Formation/Degradation) of CysLeuThr
   2 Water + Cystyl-Leucyl-Threonine ⇌ L-Cysteine + L-Threonine + L-Leucine  (cytoplasm)

123. Metabolism (Formation/Degradation) of HisCysCys
   2 Water + Histidyl-Cystyl-Cysteine ⇌ 2 L-Cysteine + L-Histidine  (cytoplasm)

124. Metabolism (Formation/Degradation) of LysCysHis
   2 Water + Lysyl-Cysteinyl-Histidine ⇌ L-Cysteine + L-Lysine + L-Histidine  (cytoplasm)

125. Metabolism (Formation/Degradation) of ProCys
   Water + Prolyl-Cysteine ⇌ L-Cysteine + L-Proline  (cytoplasm)

126. Metabolism (Formation/Degradation) of TyrCysGly
   2 Water + Tyrosyl-Cysteinyl-Glycine ⇌ L-Cysteine + Glycine + L-Tyrosine  (cytoplasm)

127. Metabolism (Formation/Degradation) of TyrCysThr
   2 Water + Tyrosyl-Cysteinyl-Threonine ⇌ L-Cysteine + L-Threonine + L-Tyrosine  (cytoplasm)

128. Metabolism (Formation/Degradation) of GluThr
   Water + Glutamyl-Threonine ⇌ L-Glutamate + L-Threonine  (cytoplasm)

129. Metabolism (Formation/Degradation) of GlnProGlu
   2 Water + Glutaminyl-Prolyl-Glutamate ⇌ L-Glutamate + L-Glutamine + L-Proline  (cytoplasm)

130. Metabolism (Formation/Degradation) of GlnHisHis
   2 Water + Glutaminyl-Histidyl-Histidine ⇌ L-Glutamine + 2 L-Histidine  (cytoplasm)

131. Metabolism (Formation/Degradation) of GlnHisLys
   2 Water + Glutaminyl-Histidyl-Lysine ⇌ L-Glutamine + L-Lysine + L-Histidine  (cytoplasm)

132. Metabolism (Formation/Degradation) of GlnLysLys
   2 Water + Glutaminyl-Lysyl-Lysine ⇌ L-Glutamine + 2 L-Lysine  (cytoplasm)

133. Metabolism (Formation/Degradation) of GlnLysTrp
   2 Water + Glutaminyl-Lysyl-Tryptophan ⇌ L-Glutamine + L-Lysine + L-Tryptophan  (cytoplasm)

134. Metabolism (Formation/Degradation) of GlnTrpGlu
   2 Water + Glutaminyl-Tryptophanyl-Glutamate ⇌ L-Glutamate + L-Glutamine + L-Tryptophan  (cytoplasm)

135. Metabolism (Formation/Degradation) of GlntyrLeu
   2 Water + Glutaminyl-Tyrosyl-Leucine ⇌ L-Glutamine + L-Tyrosine + L-Leucine  (cytoplasm)

136. Metabolism (Formation/Degradation) of HisGluGln
   2 Water + Histidyl-Glutamyl-Glutamine ⇌ L-Glutamate + L-Glutamine + L-Histidine  (cytoplasm)

137. Metabolism (Formation/Degradation) of HisMetGln
   2 Water + Histidyl-Methionyl-Glutamine ⇌ L-Glutamine + L-Methionine + L-Histidine  (cytoplasm)

138. Metabolism (Formation/Degradation) of IleGlnGlu
   2 Water + Isolecyl-Glutaminyl-Glutamate ⇌ L-Glutamate + L-Glutamine + L-Isoleucine  (cytoplasm)

139. Metabolism (Formation/Degradation) of LysGlnPhe
   2 Water + Lysyl-Glutaminyl-Phenylalanine ⇌ L-Glutamine + L-Lysine + L-Phenylalanine  (cytoplasm)

140. Metabolism (Formation/Degradation) of MetGlntyr
   2 Water + Methionyl-Glutaminyl-Tyrosine ⇌ L-Glutamine + L-Methionine + L-Tyrosine  (cytoplasm)

141. Metabolism (Formation/Degradation) of PheGlnPhe
   2 Water + Phenylalanyl-Glutaminyl-Phenylalanine ⇌ L-Glutamine + 2 L-Phenylalanine  (cytoplasm)

142. Metabolism (Formation/Degradation) of PhetyrGln
   2 Water + Phenylalanyl-Tyrosinyl-Glutamine ⇌ L-Glutamine + L-Tyrosine + L-Phenylalanine  (cytoplasm)

143. Metabolism (Formation/Degradation) of ProGlnPro
   2 Water + Prolyl-Glutaminyl-Proline ⇌ L-Glutamine + 2 L-Proline  (cytoplasm)

144. Metabolism (Formation/Degradation) of ProValGln
   2 Water + Prolyl-Valyl-Glutamine ⇌ L-Glutamine + L-Proline + L-Valine  (cytoplasm)

145. Metabolism (Formation/Degradation) of ThrGlnGlu
   2 Water + Threonyl-Glutaminyl-Glutamate ⇌ L-Glutamate + L-Glutamine + L-Threonine  (cytoplasm)

146. Metabolism (Formation/Degradation) of ThrGlntyr
   2 Water + Threonyl-Glutaminyl-Tyrosine ⇌ L-Glutamine + L-Threonine + L-Tyrosine  (cytoplasm)

147. Metabolism (Formation/Degradation) of TrpGlnGln
   2 Water + Tryptophanyl-Glutaminyl-Glutamine ⇌ 2 L-Glutamine + L-Tryptophan  (cytoplasm)

148. Metabolism (Formation/Degradation) of TrptyrGln
   2 Water + Tryptophanyl-Tyrosyl-Glutamine ⇌ L-Glutamine + L-Tyrosine + L-Tryptophan  (cytoplasm)

149. Metabolism (Formation/Degradation) of HisTrpHis
   2 Water + Histidyl-Tryptophanyl-Histidine ⇌ 2 L-Histidine + L-Tryptophan  (cytoplasm)

150. Metabolism (Formation/Degradation) of GluMetHis
   2 Water + Glutamyl-Methioninyl-Histidine ⇌ L-Glutamate + L-Methionine + L-Histidine  (cytoplasm)

151. Metabolism (Formation/Degradation) of GluGlu
   Water + Glutamyl-Glutamate ⇌ 2 L-Glutamate  (cytoplasm)

152. Metabolism (Formation/Degradation) of GluIleLys
   2 Water + Glutamyl-Isoleucyl-Lysine ⇌ L-Glutamate + L-Lysine + L-Isoleucine  (cytoplasm)

153. Metabolism (Formation/Degradation) of GluLeu
   Water + Glutamyl-Leucine ⇌ L-Glutamate + L-Leucine  (cytoplasm)

154. Metabolism (Formation/Degradation) of GluMet
   Water + Glutamyl-Methionine ⇌ L-Glutamate + L-Methionine  (cytoplasm)

155. Metabolism (Formation/Degradation) of GluThrLys
   2 Water + Glutamyl-Threonyl-Lysine ⇌ L-Glutamate + L-Threonine + L-Lysine  (cytoplasm)

156. Metabolism (Formation/Degradation) of HisGlu
   Water + Histidyl-Glutamate ⇌ L-Glutamate + L-Histidine  (cytoplasm)

157. Metabolism (Formation/Degradation) of HisLysGlu
   2 Water + Histidyl-Lysyl-Glutamate ⇌ L-Glutamate + L-Lysine + L-Histidine  (cytoplasm)

158. Metabolism (Formation/Degradation) of LysGluGlu
   2 Water + Lysyl-Glutamyl-Glutamate ⇌ 2 L-Glutamate + L-Lysine  (cytoplasm)

159. Metabolism (Formation/Degradation) of ProGluLys
   2 Water + Prolyl-Glutamatsyl-Lysine ⇌ L-Glutamate + L-Lysine + L-Proline  (cytoplasm)

160. Metabolism (Formation/Degradation) of SerGlyGlu
   2 Water + Seryl-Glycyl-Glutamate ⇌ L-Glutamate + Glycine + L-Serine  (cytoplasm)

161. Metabolism (Formation/Degradation) of TrpGluGly
   2 Water + Tryptophanyl-Glutamyl-Glycine ⇌ L-Glutamate + Glycine + L-Tryptophan  (cytoplasm)

162. Metabolism (Formation/Degradation) of TrpGluLeu
   2 Water + Tryptophanyl-Glutamyl-Leucine ⇌ L-Glutamate + L-Leucine + L-Tryptophan  (cytoplasm)

163. Metabolism (Formation/Degradation) of TrpGluPro
   2 Water + Tryptophanyl-Glutamyl-Proline ⇌ L-Glutamate + L-Tryptophan + L-Proline  (cytoplasm)

164. Metabolism (Formation/Degradation) of TrpGlutyr
   2 Water + Tryptophanyl-Glutamyl-Tyrosine ⇌ L-Glutamate + L-Tyrosine + L-Tryptophan  (cytoplasm)

165. Metabolism (Formation/Degradation) of TrpThrGlu
   2 Water + Tryptophanyl-Threonyl-Glutamate ⇌ L-Glutamate + L-Threonine + L-Tryptophan  (cytoplasm)

166. Metabolism (Formation/Degradation) of TyrGlu
   Water + Tyrosyl-Glutamate ⇌ L-Glutamate + L-Tyrosine  (cytoplasm)

167. Metabolism (Formation/Degradation) of GlytyrLys
   2 Water + Glycyl-Tyrosyl-Lysine ⇌ Glycine + L-Lysine + L-Tyrosine  (cytoplasm)

168. Metabolism (Formation/Degradation) of GlyLysPhe
   2 Water + Glycyl-Lysyl-Phenylalanine ⇌ Glycine + L-Lysine + L-Phenylalanine  (cytoplasm)

169. Metabolism (Formation/Degradation) of GlyValHis
   2 Water + Glycyl-Valyl-Histidine ⇌ Glycine + L-Histidine + L-Valine  (cytoplasm)

170. Metabolism (Formation/Degradation) of HisGlyLys
   2 Water + Histidyl-Lysyl-Lysine ⇌ Glycine + L-Lysine + L-Histidine  (cytoplasm)

171. Metabolism (Formation/Degradation) of TrpGlyVal
   2 Water + Tryptophanyl-Glycyl-Valine ⇌ Glycine + L-Tryptophan + L-Valine  (cytoplasm)

172. Metabolism (Formation/Degradation) of IleTrptyr
   2 Water + Isolecyl-Tryptophanyl-Tyrosine ⇌ L-Tyrosine + L-Isoleucine + L-Tryptophan  (cytoplasm)

173. Metabolism (Formation/Degradation) of HisLysIle
   2 Water + Histidyl-Lysyl-Isoleucine ⇌ L-Lysine + L-Histidine + L-Isoleucine  (cytoplasm)

174. Metabolism (Formation/Degradation) of HisHisLys
   2 Water + Histidyl-Histidyl-Lysine ⇌ L-Lysine + 2 L-Histidine  (cytoplasm)

175. Metabolism (Formation/Degradation) of HisLysThr
   2 Water + Histidyl-Lysyl-Threonine ⇌ L-Threonine + L-Lysine + L-Histidine  (cytoplasm)

176. Metabolism (Formation/Degradation) of HisLysVal
   2 Water + Histidyl-Lysyl-Valine ⇌ L-Lysine + L-Histidine + L-Valine  (cytoplasm)

177. Metabolism (Formation/Degradation) of HisMet
   Water + Histidyl-Methionine ⇌ L-Methionine + L-Histidine  (cytoplasm)

178. Metabolism (Formation/Degradation) of HisProLys
   2 Water + Histidyl-Prolyl-Lysine ⇌ L-Lysine + L-Histidine + L-Proline  (cytoplasm)

179. Metabolism (Formation/Degradation) of MetHisLys
   2 Water + Methionyl-Histidyl-Lysine ⇌ L-Lysine + L-Methionine + L-Histidine  (cytoplasm)

180. Metabolism (Formation/Degradation) of PheLeuHis
   2 Water + Phenylalanyl-Leucyl-Histidine ⇌ L-Histidine + L-Leucine + L-Phenylalanine  (cytoplasm)

181. Metabolism (Formation/Degradation) of ProHis
   Water + Prolyl-Histidine ⇌ L-Histidine + L-Proline  (cytoplasm)

182. Metabolism (Formation/Degradation) of ProHistyr
   2 Water + Prolyl-Histidyl-Tyrosine ⇌ Proton + L-Histidine + L-Tyrosine + L-Proline  (cytoplasm)

183. Metabolism (Formation/Degradation) of SerLysHis
   2 Water + Seryl-Lysyl-Histidine ⇌ L-Serine + L-Lysine + L-Histidine  (cytoplasm)

184. Metabolism (Formation/Degradation) of SerTrpHis
   2 Water + Seryl-Tryptophanyl-Histidine ⇌ L-Serine + L-Histidine + L-Tryptophan  (cytoplasm)

185. Metabolism (Formation/Degradation) of ThrHisHis
   2 Water + Threonyl-Histidinyl-Histidine ⇌ L-Threonine + 2 L-Histidine  (cytoplasm)

186. Metabolism (Formation/Degradation) of TrpHisMet
   2 Water + Tryptophanyl-Histidyl-Methionine ⇌ L-Methionine + L-Histidine + L-Tryptophan  (cytoplasm)

187. Metabolism (Formation/Degradation) of MetMetIle
   2 Water + Methionyl-Methionyl-Isoleucine ⇌ 2 L-Methionine + L-Isoleucine  (cytoplasm)

188. Metabolism (Formation/Degradation) of IleProLys
   2 Water + Isolecyl-Prolyl-Lysine ⇌ L-Lysine + L-Isoleucine + L-Proline  (cytoplasm)

189. Metabolism (Formation/Degradation) of LysPheIle
   2 Water + Lysyl-Phenylalanyl-Isoleucine ⇌ L-Lysine + L-Isoleucine + L-Phenylalanine  (cytoplasm)

190. Metabolism (Formation/Degradation) of LystyrIle
   2 Water + Lysyl-Tyrosyl-Isoleucine ⇌ L-Lysine + L-Tyrosine + L-Isoleucine  (cytoplasm)

191. Metabolism (Formation/Degradation) of TrpIleLys
   2 Water + Tryptophanyl-Isoleucyl-Lysine ⇌ L-Lysine + L-Isoleucine + L-Tryptophan  (cytoplasm)

192. Metabolism (Formation/Degradation) of TrpIleTrp
   2 Water + Tryptophanyl-Isoleucyl-Tryptophan ⇌ L-Isoleucine + 2 L-Tryptophan  (cytoplasm)

193. Metabolism (Formation/Degradation) of TrpThrIle
   2 Water + Tryptophanyl-Threonyl-Isoleucine ⇌ L-Threonine + L-Isoleucine + L-Tryptophan  (cytoplasm)

194. Metabolism (Formation/Degradation) of PhePheThr
   2 Water + Phenylalanyl-Phenylalaninyl-Threonine ⇌ L-Threonine + 2 L-Phenylalanine  (cytoplasm)

195. Metabolism (Formation/Degradation) of LysValPhe
   2 Water + Lysyl-Valyl-Phenylalanine ⇌ L-Lysine + L-Phenylalanine + L-Valine  (cytoplasm)

196. Metabolism (Formation/Degradation) of LysLysLys
   2 Water + Lysyl-Lysyl-Lysine ⇌ 3 L-Lysine  (cytoplasm)

197. Metabolism (Formation/Degradation) of LysValTrp
   2 Water + Lysyl-Valyl-Tryptophan ⇌ L-Lysine + L-Tryptophan + L-Valine  (cytoplasm)

198. Metabolism (Formation/Degradation) of PheLysPro
   2 Water + Phenylalanyl-Lysyl-Proline ⇌ L-Lysine + L-Phenylalanine + L-Proline  (cytoplasm)

199. Metabolism (Formation/Degradation) of PheThrLys
   2 Water + Phenylalanyl-Threonyl-Lysine ⇌ L-Threonine + L-Lysine + L-Phenylalanine  (cytoplasm)

200. Metabolism (Formation/Degradation) of PhetyrLys
   2 Water + Phenylalanyl-Tyrosinyl-Lysine ⇌ L-Lysine + L-Tyrosine + L-Phenylalanine  (cytoplasm)

201. Metabolism (Formation/Degradation) of ProLysPro
   2 Water + Prolyl-Lysyl-Proline ⇌ L-Lysine + 2 L-Proline  (cytoplasm)

202. Metabolism (Formation/Degradation) of ProTrpLys
   2 Water + Prolyl-Tryptophanyl-Lysine ⇌ L-Lysine + L-Tryptophan + L-Proline  (cytoplasm)

203. Metabolism (Formation/Degradation) of SerPheLys
   2 Water + Seryl-Phenylalanyl-Lysine ⇌ L-Serine + L-Lysine + L-Phenylalanine  (cytoplasm)

204. Metabolism (Formation/Degradation) of TrpLys
   Water + Tryptophanyl-Lysine ⇌ L-Lysine + L-Tryptophan  (cytoplasm)

205. Metabolism (Formation/Degradation) of ValLystyr
   2 Water + Valyl-Lysyl-Tyrosine ⇌ L-Lysine + L-Tyrosine + L-Valine  (cytoplasm)

206. Metabolism (Formation/Degradation) of Leutyrtyr
   2 Water + Leucyl-Tyrosyl-Tyrosine ⇌ 2 L-Tyrosine + L-Leucine  (cytoplasm)

207. Metabolism (Formation/Degradation) of LeuLeuTrp
   2 Water + Leucyl-Leucyl-Tryptophan ⇌ 2 L-Leucine + L-Tryptophan  (cytoplasm)

208. Metabolism (Formation/Degradation) of LeuPro
   Water + Leucyl-Proline ⇌ L-Leucine + L-Proline  (cytoplasm)

209. Metabolism (Formation/Degradation) of LeuSerTrp
   2 Water + Leucyl-Seryl-Tryptophan ⇌ L-Serine + L-Leucine + L-Tryptophan  (cytoplasm)

210. Metabolism (Formation/Degradation) of LeuTrp
   Water + Leucyl-Tryptophan ⇌ L-Leucine + L-Tryptophan  (cytoplasm)

211. Metabolism (Formation/Degradation) of LeuVal
   Water + Leucyl-Valine ⇌ L-Leucine + L-Valine  (cytoplasm)

212. Metabolism (Formation/Degradation) of PheLeu
   Water + Phenylalanyl-Leucine ⇌ L-Leucine + L-Phenylalanine  (cytoplasm)

213. Metabolism (Formation/Degradation) of PheTrpLeu
   2 Water + Phenylalanyl-Tryptophanyl-Leucine ⇌ L-Leucine + L-Tryptophan + L-Phenylalanine  (cytoplasm)

214. Metabolism (Formation/Degradation) of TrpLeuVal
   2 Water + Tryptophanyl-Leucyl-Valine ⇌ L-Leucine + L-Tryptophan + L-Valine  (cytoplasm)

215. Metabolism (Formation/Degradation) of TrpProLeu
   2 Water + Tryptophanyl-Prolyl-Leucine ⇌ L-Leucine + L-Tryptophan + L-Proline  (cytoplasm)

216. Metabolism (Formation/Degradation) of ValLeuPhe
   2 Water + Valyl-Leucyl-Phenylalanine ⇌ L-Leucine + L-Phenylalanine + L-Valine  (cytoplasm)

217. Metabolism (Formation/Degradation) of MetTrpPhe
   2 Water + Methionyl-Tryptophanyl-Phenylalanine ⇌ L-Methionine + L-Tryptophan + L-Phenylalanine  (cytoplasm)

218. Metabolism (Formation/Degradation) of ThrtyrMet
   2 Water + Threonyl-Tyrosyl-Methionine ⇌ L-Threonine + L-Methionine + L-Tyrosine  (cytoplasm)

219. Metabolism (Formation/Degradation) of TrpMetVal
   2 Water + Tryptophanyl-Methionyl-Valine ⇌ L-Methionine + L-Tryptophan + L-Valine  (cytoplasm)

220. Metabolism (Formation/Degradation) of TyrValMet
   2 Water + Tyrosyl-Valyl-Methionine ⇌ L-Methionine + L-Tyrosine + L-Valine  (cytoplasm)

221. Metabolism (Formation/Degradation) of Phetyr
   Water + Phenylalanyl-Tyrosine ⇌ L-Tyrosine + L-Phenylalanine  (cytoplasm)

222. Metabolism (Formation/Degradation) of PhePhe
   Water + Phenylalanyl-Phenylalanine ⇌ 2 L-Phenylalanine  (cytoplasm)

223. Metabolism (Formation/Degradation) of PheSerTrp
   2 Water + Phenylalanyl-Seryl-Tryptophan ⇌ L-Serine + L-Tryptophan + L-Phenylalanine  (cytoplasm)

224. Metabolism (Formation/Degradation) of ProPhe
   Water + Prolyl-Phenylalanine ⇌ L-Phenylalanine + L-Proline  (cytoplasm)

225. Metabolism (Formation/Degradation) of TrpPhe
   Water + Tryptophanyl-Phenylalanine ⇌ L-Tryptophan + L-Phenylalanine  (cytoplasm)

226. Metabolism (Formation/Degradation) of TyrPhetyr
   2 Water + Tyrosyl-Phenylalanyl-Tyrosine ⇌ 2 L-Tyrosine + L-Phenylalanine  (cytoplasm)

227. Metabolism (Formation/Degradation) of TyrTrpPhe
   2 Water + Tyrosyl-Tryptophanyl-Phenylalanine ⇌ L-Tyrosine + L-Tryptophan + L-Phenylalanine  (cytoplasm)

228. Metabolism (Formation/Degradation) of ValTrpPhe
   2 Water + Valyl-Tryptophanyl-Phenylalanine ⇌ L-Tryptophan + L-Phenylalanine + L-Valine  (cytoplasm)

229. Metabolism (Formation/Degradation) of ProTrpThr
   2 Water + Prolyl-Tryptophanyl-Threonine ⇌ L-Threonine + L-Tryptophan + L-Proline  (cytoplasm)

230. Metabolism (Formation/Degradation) of ProProPro
   2 Water + Prolyl-Prolyl-Proline ⇌ 3 L-Proline  (cytoplasm)

231. Metabolism (Formation/Degradation) of TrpProVal
   2 Water + Tryptophanyl-Prolyl-Valine ⇌ L-Tryptophan + L-Proline + L-Valine  (cytoplasm)

232. Metabolism (Formation/Degradation) of ValProTrp
   2 Water + Valyl-Prolyl-Tryptophan ⇌ L-Tryptophan + L-Proline + L-Valine  (cytoplasm)

233. Metabolism (Formation/Degradation) of TrpGlyLeu
   L-Tryptophan + Glycylleucine ⇌ Water + Tryptophanyl-Glycyl-Leucine  (cytoplasm)

234. Metabolism (Formation/Degradation) of TrpGlyPhe
   L-Tryptophan + Glycyl-Phenylalanine ⇌ Water + Tryptophanyl-Glycyl-Phenylalanine  (cytoplasm)

235. Metabolism (Formation/Degradation) of TrpProGly
   L-Tryptophan + L-Prolinylglycine ⇌ Water + Proton + Tryptophanyl-Prolyl-Glycine  (cytoplasm)

236. Metabolism (Formation/Degradation) of TrpSertyr
   2 Water + Tryptophanyl-Seryl-Tyrosine ⇌ L-Serine + L-Tyrosine + L-Tryptophan  (cytoplasm)

237. Metabolism (Formation/Degradation) of TrpThrtyr
   2 Water + Tryptophanyl-Threonyl-Tyrosine ⇌ L-Threonine + L-Tyrosine + L-Tryptophan  (cytoplasm)

238. Metabolism (Formation/Degradation) of TyrThr
   Water + Tyrosyl-Threonine ⇌ L-Threonine + L-Tyrosine  (cytoplasm)

239. Metabolism (Formation/Degradation) of Trptyrtyr
   2 Water + Tryptophanyl-Tyrosyl-Tyrosine ⇌ 2 L-Tyrosine + L-Tryptophan  (cytoplasm)

240. Metabolism (Formation/Degradation) of ValTrpVal
   2 Water + Valyl-Tryptophanyl-Valine ⇌ L-Tryptophan + 2 L-Valine  (cytoplasm)

241. Metabolism (Formation/Degradation) of ValVal
   Water + Valyl-Valine ⇌ 2 L-Valine  (cytoplasm)

242. Metabolism (Formation/Degradation) of Tyrtyr
   Water + Tyrosyl-Tyrosine ⇌ 2 L-Tyrosine  (cytoplasm)

Subsystem: Peptide metabolism